D-arabinose degradation I in an organism or community that the file does not name
Subsystem of filtered-Reactions.tbl (DriesClose/Validation-PaRMMoSaHN), a genome-scale metabolic model of an organism or community that the file does not name. It holds 3 reactions and 2 genes.

reaction | equation | compartment | EC | gene rule | PMID
glycolaldehyde:NAD+ oxidoreductase | H2O + NAD + Glycolaldehyde <=> 2 H+ + NADH + Glycolate | cytosol | 1.2.1.21 | BCPNCO_19415 | -
(S)-lactaldehyde:NAD+ oxidoreductase | H2O + NAD + L-Lactaldehyde => 2 H+ + NADH + L-Lactate | cytosol | 1.2.1.21 | BCPNCO_19415 | -
ATP:L-fuculose 1-phosphotransferase | ATP + L-Fuculose => H+ + ADP + L-Fuculose1-phosphate | cytosol | 2.7.1.51 | BCPNCO_07035 | -